alpha-Linolenic acid metabolism in an organism or community that the file does not name
Subsystem of iCyc792 (Fxe/biomodels), a genome-scale metabolic model of an organism or community that the file does not name. It holds 3 reactions and 1 gene.
The model file names no subsystems; reactions are grouped by the subsystem or pathway that their identifiers have in BiGG, VMH, KEGG or MetaCyc, so a group may be only a fragment of its pathway.

reaction | equation | compartment | EC | gene rule | PMID
rxn07681 | Acetyl-CoA + OPC6-CoA <-> CoA + 3-Oxo-OPC8-CoA | cytosol | 2.3.1.16 | PCC7424_0494 | -
rxn07685 | Acetyl-CoA + OPC4-CoA <-> CoA + 3-Oxo-OPC6-CoA | cytosol | 2.3.1.16 | PCC7424_0494 | -
rxn07689 | Acetyl-CoA + (+)-7-Isojasmonic acid CoA <-> CoA + 3-Oxo-OPC4-CoA | cytosol | 2.3.1.16 | PCC7424_0494 | -